One subsystem of N_pharaonis (ankueken/network_reduction_by_balanced_complexes), a genome-scale metabolic model of an organism or community that the file does not name: 22 reactions.
The model file names no subsystems; reactions are grouped by the subsystem or pathway that their identifiers have in BiGG, VMH, KEGG or MetaCyc, so a group may be only a fragment of its pathway.

- H2O + NAD + Acetaldehyde -> NADH + Acetate + 2 H+ in the intracellular. Acetaldehyde:NAD+ oxidoreductase, no gene assigned.
- CoA + ATP + Acetate -> ADP + Phosphate + Acetyl-CoA in the intracellular. Acetate:CoA ligase (ADP-forming), no gene assigned.
- Reducedferredoxin + CO2 + Acetyl-CoA -> Oxidizedferredoxin + CoA + Pyruvate in the intracellular. pyruvate:ferredoxin 2-oxidoreductase (CoA-acetylating), no gene assigned.
- Oxidizedferredoxin + CoA + Pyruvate -> Reducedferredoxin + CO2 + Acetyl-CoA in the intracellular. pyruvate:ferredoxin 2-oxidoreductase (CoA-acetylating), no gene assigned.
- Pyruvate + H+ + TPP -> CO2 + 2-Hydroxyethyl-ThPP in the intracellular. pyruvate:thiamin diphosphate acetaldehydetransferase, no gene assigned.
- CoA + ATP + Acetate -> PPi + AMP + Acetyl-CoA + H+ in the intracellular. Acetate:CoA ligase (AMP-forming), no gene assigned.
- ADP + H+ + Phosphoenolpyruvate -> ATP + Pyruvate in the intracellular. ATP:pyruvate O2-phosphotransferase, no gene assigned.
- H2O + Phosphoenolpyruvate -> 3-Phosphoglycerate in the intracellular. 2-Phospho-D-glycerate hydro-lyase, no gene assigned.
- ATP + 3-Phosphoglycerate -> 1,3-Bisphospho-D-glycerate + ADP in the intracellular. ATP:3-phospho-D-glycerate 1-phosphotransferase, no gene assigned.
- 1,3-Bisphospho-D-glycerate + NADPH + H+ -> Glyceraldehyde3-phosphate + NADP + Phosphate in the intracellular. D-Glyceraldehyde-3-phosphate:NADP+ oxidoreductase(phosphorylating), no gene assigned.
- Glyceraldehyde3-phosphate -> Glycerone-phosphate in the intracellular. D-Glyceraldehyde-3-phosphate ketol-isomerase, no gene assigned.
- Glycerone-phosphate -> Glyceraldehyde3-phosphate in the intracellular. D-Glyceraldehyde-3-phosphate ketol-isomerase, no gene assigned.
- Glyceraldehyde3-phosphate + NADP + Phosphate -> 1,3-Bisphospho-D-glycerate + NADPH + H+ in the intracellular. D-Glyceraldehyde-3-phosphate:NADP+ oxidoreductase(phosphorylating), no gene assigned.
- 1,3-Bisphospho-D-glycerate + ADP -> ATP + 3-Phosphoglycerate in the intracellular. ATP:3-phospho-D-glycerate 1-phosphotransferase, no gene assigned.
- Glyceraldehyde3-phosphate + Glycerone-phosphate -> D-fructose-1,6-bisphosphate in the intracellular. 1,6-Diphosphofructose aldolase, no gene assigned.
- D-fructose-1,6-bisphosphate -> Glyceraldehyde3-phosphate + Glycerone-phosphate in the intracellular. 1,6-Diphosphofructose aldolase, no gene assigned.
- H2O + D-fructose-1,6-bisphosphate -> Phosphate + D-fructose-6-phosphate in the intracellular. D-fructose 1,6-diphosphatase, no gene assigned.
- D-fructose-6-phosphate -> 6-O-phosphonato-alpha-D-glucopyranose in the intracellular. RXN-6182, no gene assigned.
- 6-O-phosphonato-alpha-D-glucopyranose -> D-fructose-6-phosphate in the intracellular. RXN-6182, no gene assigned.
- D-fructose-6-phosphate -> 6-O-phosphonato-alpha-D-glucopyranose in the intracellular. beta-D-Glucose 6-phosphate ketol-isomerase, no gene assigned.
- 6-O-phosphonato-alpha-D-glucopyranose -> Glucose-1-phosphate in the intracellular. alpha-D-Glucose 1-phosphate 1,6-phosphomutase, no gene assigned.
- Glucose-1-phosphate -> 6-O-phosphonato-alpha-D-glucopyranose in the intracellular. alpha-D-Glucose 1-phosphate 1,6-phosphomutase, no gene assigned.

Subsystem: Glycolysis / Gluconeogenesis